Pathway: Protein export - Bifidobacterium longum subsp. longum JDM301
KEGG pathway bll03060
Organism: Bifidobacterium longum subsp. longum JDM301 (Prokaryotes > Bacteria > Actinomycetota > Bifidobacterium)
Projected from a reference pathway through KEGG orthologs, so not all of it need apply to this organism.
Class: Genetic Information Processing > Folding, sorting and degradation

[Genes]
* BLJ_1182: preprotein translocase, SecA subunit [K03070; EC 7.4.2.8]
* secE (BLJ_1822): preprotein translocase subunit SecE [K03073]
* secG (BLJ_1066): preprotein translocase subunit SecG [K03075]
* secY (BLJ_1732): preprotein translocase subunit SecY [K03076]
* BLJ_0398: signal peptidase I [K03100; EC 3.4.21.89]
* BLJ_0972: signal peptidase I [K03100; EC 3.4.21.89]
* BLJ_1342: lipoprotein signal peptidase [K03101; EC 3.4.23.36]
* BLJ_0367: signal recognition particle protein [K03106; EC 3.6.5.4]
* BLJ_0219: fused signal recognition particle receptor [K03110]
* BLJ_1042: preprotein translocase subunit YajC [K03210]
* BLJ_2042: YidC/Oxa1 family membrane protein insertase [K03217]
